KBase model GCF_000092045.1: genome-scale metabolic model of Rhizobium etli CFN 42

The model has 1364 reactions, 1213 metabolites and 1249 genes. Metabolites by compartment: cytosol 1123, extracellular space 90.
The model file names no subsystems; reactions are grouped by the subsystem or pathway that their identifiers have in BiGG, VMH, KEGG or MetaCyc, so a group may be only a fragment of its pathway.

Subsystems (reactions, genes):
- Reactions with no subsystem: 238, 252
- Glycerophospholipid metabolism: 104, 25
- Exchange and demand reactions: 93, 0
- Purine metabolism: 64, 85
- Transport: 52, 102
- Pyrimidine metabolism: 48, 42
- Porphyrin and chlorophyll metabolism: 37, 28
- Fatty acid biosynthesis: 37, 41
- Transport, Inner Membrane: 30, 140
- Glycine, serine and threonine metabolism: 28, 45
- Arginine and proline metabolism: 26, 36
- Valine, leucine and isoleucine degradation: 22, 22
- Glycolysis / Gluconeogenesis: 22, 45
- Pentose phosphate pathway: 20, 34
- Phenylalanine, tyrosine and tryptophan biosynthesis: 20, 22
- Cysteine and methionine metabolism: 18, 19
- Glyoxylate and dicarboxylate metabolism: 18, 28
- Lipopolysaccharide biosynthesis: 18, 9
- Fatty acid elongation: 17, 10
- Histidine metabolism: 16, 30
- Ubiquinone and other terpenoid-quinone biosynthesis: 15, 16
- Terpenoid backbone biosynthesis: 14, 8
- Alanine, aspartate and glutamate metabolism: 14, 26
- Nicotinate and nicotinamide metabolism: 14, 17
- Folate biosynthesis: 13, 12
- Inorganic Ion Transport and Metabolism: 13, 24
- Pentose and glucuronate interconversions: 12, 20
- Amino sugar and nucleotide sugar metabolism: 12, 24
- Starch and sucrose metabolism: 11, 10
- Vitamin B6 metabolism: 11, 8
- Citrate cycle (TCA cycle): 11, 10
- Pantothenate and CoA biosynthesis: 11, 11
- Oxidative Phosphorylation: 11, 27
- Alternate Carbon Metabolism: 10, 9
- Lysine biosynthesis: 10, 7
- Galactose metabolism: 10, 19
- Lipopolysaccharide Biosynthesis / Recycling: 10, 0
- Riboflavin metabolism: 9, 7
- Pyruvate metabolism: 9, 18
- Fructose and mannose metabolism: 8, 13
- Propanoate metabolism: 8, 8
- Thiamine metabolism: 8, 8
- One carbon pool by folate: 8, 11
- Valine, leucine and isoleucine biosynthesis: 8, 7
- Peptidoglycan biosynthesis: 7, 5
- Streptomycin biosynthesis: 7, 12
- Phenylalanine metabolism: 7, 12
- Glutathione metabolism: 6, 11
- Benzoate degradation: 6, 12
- Nitrogen metabolism: 6, 17
- Inositol phosphate metabolism: 6, 9
- beta-Alanine metabolism: 5, 15
- Tyrosine metabolism: 5, 4
- Glycerolipid metabolism: 5, 23
- Fatty Acid Degradation: 5, 11
- Cofactor and Prosthetic Group Biosynthesis: 4, 6
- Naphthalene degradation: 4, 2
- Sulfur metabolism: 4, 4
- Ascorbate and aldarate metabolism: 4, 3
- Carotenoid biosynthesis: 3, 1
- Carbon fixation in photosynthetic organisms: 3, 5
- D-Alanine metabolism: 3, 3
- L-idonate degradation: 3, 3
- Tryptophan metabolism: 3, 2
- Lysine degradation: 3, 3
- Butanoate metabolism: 3, 8
- D-Glutamine and D-glutamate metabolism: 3, 3
- Cysteine Metabolism: 2, 3
- glycerol-3-phosphate to cytochrome bo oxidase electron transfer: 2, 3
- Taurine and hypotaurine metabolism: 2, 2
- Transport, Vacuolar: 2, 3
- Transport, extracellular: 2, 2
- Aminobenzoate degradation: 2, 4
- superpathway of chorismate metabolism: 2, 1
- Citric Acid Cycle: 2, 5
- adenosylcobalamin biosynthesis II (aerobic): 2, 2
- aerobic respiration I (cytochrome c): 2, 7
- Synthesis and degradation of ketone bodies: 2, 4
- long-chain fatty acid activation: 2, 5
- Valine, leucine, and isoleucine metabolism: 2, 4
- Lipid A-core biosynthesis (E. coli K-12): 2, 0
- Biosynthesis of siderophore group nonribosomal peptides: 1, 4
- (aminomethyl)phosphonate degradation: 1, 1
- Polycyclic aromatic hydrocarbon degradation: 1, 1
- Purine and Pyrimidine Biosynthesis: 1, 1
- poly(ribitol phosphate) wall teichoic acid biosynthesis I (B. subtilis): 1, 1
- Cyanoamino acid metabolism: 1, 2
- Vitamin B12 metabolism: 1, 1
- Butirosin and neomycin biosynthesis: 1, 2
- catechol degradation to beta-ketoadipate: 1, 1
- superpathway of phospholipid biosynthesis I (bacteria): 1, 2
- Peptidoglycan Metabolism: 1, 2
- superoxide radicals degradation: 1, 2
- choline-O-sulfate degradation: 1, 1
- Methane metabolism: 1, 1
- Dioxin degradation: 1, 1
- Oxidoreduction of electron transfer metabolites: 1, 30
- rubber biosynthesis: 1, 1
- Alanine and Aspartate Metabolism: 1, 3
- heterolactic fermentation: 1, 2
- ATP biosynthesis: 1, 6
- Biotin metabolism: 1, 2
- L-methionine salvage from L-homocysteine: 1, 1
- Methionine and cysteine metabolism: 1, 2
- Carbon fixation pathways in prokaryotes: 1, 5
- superpathway of cytosolic glycolysis (plants), pyruvate dehydrogenase and TCA cycle: 1, 3
- Styrene degradation: 1, 1
- Carbohydrates and related molecules: 1, 1
- trehalose biosynthesis I: 1, 2
- Inositol Metabolism: 1, 1
- Nucleotide Metabolism: 1, 1
- arsenic detoxification (mammals): 1, 1
- superpathway of histidine, purine, and pyrimidine biosynthesis: 1, 1
- Transport, Outer Membrane Porin: 1, 4
- Respiration: 1, 1
- Alternate Carbon: 1, 1
- pentose phosphate pathway (oxidative branch) I: 1, 2
- Fatty acid activation: 1, 5
- superpathway of (Kdo)2-lipid A biosynthesis: 1, 0
- L-lysine biosynthesis I: 1, 0
- Fatty acid synthesis: 1, 0
- Threonine and Lysine Metabolism: 1, 0
- Teichoic acid biosynthesis: 1, 0
- Lipids: 1, 0

Biomass reaction GramNegativeBiomass auto biomass: 35.5403 H2O + 40.1102 ATP + 0.00309647 NAD + 0.00309647 NADP + 0.00309647 CoA + 0.00309647 FAD + 0.00309647 Pyridoxal phosphate + 0.00309647 S-Adenosyl-L-methionine + 0.219088 L-Glutamate + 0.00309647 Heme + 0.00309647 Mn2+ + 0.50987 Glycine + 0.00309647 Zn2+ + 0.427934 L-Alanine + 0.135407 GTP + 0.285438 L-Lysine + 0.200831 L-Aspartate + 0.00309647 GSH + 0.00309647 Sulfate + 0.246697 L-Arginine + 0.0841036 CTP + 0.219088 L-Glutamine + 0.179456 L-Serine + 0.00309647 TPP + 0.00309647 Cu2+ + 0.127801 L-Methionine + 0.0908319 UTP + 0.00309647 Ca2+ + 0.0472019 L-Tryptophan + 0.154519 L-Phenylalanine + 0.120677 L-Tyrosine + 0.0761465 L-Cysteine + 0.00309647 Tetrahydrofolate + 0.00309647 Cl- + 0.375389 L-Leucine + 0.0124947 dATP + 0.00309647 Putrescine + 0.0792636 L-Histidine + 0.184355 L-Proline + 0.200831 L-Asparagine + 0.00309647 Co2+ + 0.352233 L-Valine + 0.211073 L-Threonine + 0.00309647 Calomide + 0.00309647 10-Formyltetrahydrofolate + 0.00309647 K+ + 0.00309647 Riboflavin + 0.019543 dGTP + 0.00309647 Mg + 0.00309647 Spermidine + 0.241799 L-Isoleucine + 0.00309647 5-Methyltetrahydrofolate + 0.019543 dCTP + 0.0124947 TTP + 0.00309647 Siroheme + 0.0250106 Bactoprenyl diphosphate + 0.00309647 Fe2+ + 0.00309647 fe3 + 0.00309647 ACP + 0.00309647 2-Demethylmenaquinone 8 + 0.0250106 core oligosaccharide lipid A + 0.00309647 Menaquinone 8 + 0.010648 phosphatidylethanolamine dioctadecanoyl + 0.010648 Phosphatidylglycerol dioctadecanoyl + 0.00309647 Ubiquinone-8 + 0.0250106 Peptidoglycan polymer (n subunits) + 0.010648 Diisoheptadecanoylphosphatidylethanolamine + 0.010648 Dianteisoheptadecanoylphosphatidylethanolamine + 0.010648 Diisoheptadecanoylphosphatidylglycerol + 0.010648 Dianteisoheptadecanoylphosphatidylglycerol + 0.010648 Stearoylcardiolipin (B. subtilis) + 0.010648 Isoheptadecanoylcardiolipin (B. subtilis) + 0.010648 Anteisoheptadecanoylcardiolipin (B. subtilis) + Protein biosynthesis + DNA replication + RNA transcription => 40 ADP + 39.9969 Phosphate + 0.484593 PPi + 40 H+ + 0.00309647 Dimethylbenzimidazole + 0.00309647 Cobinamide + Biomass + 0.00309647 apo-ACP + 0.0250106 Peptidoglycan polymer (n-1 subunits)